Lactobacillus johnsonii DPC 6026 (Tjmoutinho/Lactobacillus): Nicotinate and nicotinamide metabolism
Organism: Lactobacillus johnsonii DPC 6026
8 reactions and 7 genes.
The model file names no subsystems; reactions are grouped by the subsystem or pathway that their identifiers have in BiGG, VMH, KEGG or MetaCyc, so a group may be only a fragment of its pathway.

1. Nicotinamide amidohydrolase, EC 3.5.1.19, 3.5.1.4
   H2O + Nicotinamide -> NH3 + Niacin  (cytosol)
   Genes: 909954_._3_._peg_._947

2. Nicotinate D-ribonucleotide:diphosphate phosphoribosyltransferase, EC 2.4.2.11
   PPi + Nicotinate ribonucleotide <-> PRPP + Niacin  (cytosol)
   Genes: 909954_._3_._peg_._1552

3. Nicotinate-nucleotide:pyrophosphate phosphoribosyltransferase (carboxylating), EC 2.4.2.19
   H+ + PRPP + Quinolinate -> CO2 + PPi + Nicotinate ribonucleotide  (cytosol)
   Genes: 909954_._3_._peg_._255

4. ATP:nicotinamide-nucleotide adenylyltransferase, EC 2.7.7.1, 2.7.7.18
   ATP + Nicotinate ribonucleotide <-> PPi + Deamido-NAD  (cytosol)
   Genes: 909954_._3_._peg_._1443 or 909954_._3_._peg_._1443

5. deamido-NAD+:ammonia ligase (AMP-forming), EC 6.3.1.5, 6.3.5.1
   ATP + NH3 + Deamido-NAD -> NAD + PPi + AMP + 2 H+  (cytosol)
   Genes: 909954_._3_._peg_._1551

6. ATP:N-ribosylnicotinamide 5'-phosphotransferase, EC 2.7.1.22
   ATP + N-Ribosylnicotinamide <-> ADP + H+ + Nicotinamide ribonucleotide  (cytosol)
   Genes: 909954_._3_._peg_._783

7. ATP:nicotinamide-nucleotide adenylyltransferase, EC 2.7.7.1, 2.7.7.18
   ATP + Nicotinamide ribonucleotide <-> NAD + PPi  (cytosol)
   Genes: 909954_._3_._peg_._1443

8. ATP:NAD+ 2'-phosphotransferase, EC 2.7.1.23
   ATP + NAD <-> NADP + ADP + H+  (cytosol)
   Genes: 909954_._3_._peg_._1392